1262695.0 (lanl/friendlyNets): Ubiquinone and other terpenoid-quinone biosynthesis
Organism: Alistipes sp. CAG:435
11 reactions and 3 genes.
The model file names no subsystems; reactions are grouped by the subsystem or pathway that their identifiers have in BiGG, VMH, KEGG or MetaCyc, so a group may be only a fragment of its pathway.

reaction | equation | compartment | EC | gene rule | PMID
L-Tyrosine:2-oxoglutarate aminotransferase | 2-Oxoglutarate + L-Tyrosine <-> L-Glutamate + p-hydroxyphenylpyruvate | cytosol | 2.6.1.1, 2.6.1.5, 2.6.1.57 | CDD16542.1 or CDD16542.1 or CDD18281.1 or CDD16542.1 or CDD15630.1 | -
chorismate pyruvate-lyase (4-hydroxybenzoate-forming) | Chorismate -> 4-Hydroxybenzoate + Pyruvate | cytosol | 4.1.3.40 | - | -
all-trans-octaprenyl-diphosphate:4-hydroxybenzoate 3-octaprenyltransferase | 4-Hydroxybenzoate + Farnesylfarnesylgeraniol -> 3-Octaprenyl-4-hydroxybenzoate + PPi + H+ | cytosol | 2.5.1.-, 2.5.1.39 | - | -
Chorismate hydroxymutase | Chorismate -> Isochorismate | cytosol | 5.4.4.2, 5.4.99.6 | - | -
2-succinyl-5-enolpyruvyl-6-hydroxy-3-cyclohexene-1-carboxylate synthase | Isochorismate + 2-Oxoglutarate + H+ -> CO2 + 2-Succinyl-5-enolpyruvyl-6-hydroxy-3-cyclohexene-1-carboxylate | cytosol | 2.2.1.9 | - | -
2-succinyl-6-hydroxy-2,4-cyclohexadiene-1-carboxylate synthase | 2-Succinyl-5-enolpyruvyl-6-hydroxy-3-cyclohexene-1-carboxylate -> SHCHC + Pyruvate | cytosol | 4.2.99.20 | - | -
(1R,6R)-6-hydroxy-2-succinylcyclohexa-2,4-diene-1-carboxylate hydrolyase (2-succinylbenzoate-forming) | SHCHC -> H2O + Succinylbenzoate | cytosol | 4.2.1.113 | - | -
O-Succinylbenzoate:CoA ligase (AMP-forming) | Succinylbenzoate + ATP + CoA -> PPi + AMP + H+ + Succinylbenzoyl-CoA | cytosol | 6.2.1.26 | - | -
rxn03396 | 2-Octaprenyl-6-methoxyphenol + NADPH + O2 -> H2O + NADP + H+ + 2-Octaprenyl-6-methoxy-1,4-benzoquinone | cytosol | 1.14.13.- | - | -
rxn03397_c0 | 2-Octaprenyl-6-methoxy-1,4-benzoquinone + S-Adenosyl-L-methionine -> 2-Octaprenyl-3-methyl-6-methoxy-1,4-benzoquinone + S-Adenosyl-homocysteine + H+ | cytosol | 2.1.1.201 | - | -
2-Octaprenyl-3-methyl-6-methoxy-1,4-benzoquinone ,NADPH2:oxygen oxidoreductase | NADPH + O2 + H+ + 2-Octaprenyl-3-methyl-6-methoxy-1,4-benzoquinone -> 2-Octaprenyl-3-methyl-5-hydroxy-6-methoxy-1,4-benzoquinone + H2O + NADP | cytosol | 1.14.13.- | - | -

Genes: CDD16542.1, CDD18281.1, CDD15630.1